One subsystem of Lactobacillus jensenii 269-3 (Tjmoutinho/Lactobacillus), a genome-scale metabolic model of Lactobacillus jensenii: 17 reactions and 2 genes.
The model file names no subsystems; reactions are grouped by the subsystem or pathway that their identifiers have in BiGG, VMH, KEGG or MetaCyc, so a group may be only a fragment of its pathway.

reaction | equation | compartment | EC | gene rule | PMID
L-Glutamate:tRNA(Glu) ligase (AMP-forming) | ATP + L-Glutamate + tRNA-Glu => PPi + AMP + H+ + L-Glutamyl-tRNA-Glu | cytosol | 6.1.1.17, 6.1.1.24 | 596325_._3_._peg_._1256 | -
precorrin-8X methylmutase | 2 H+ + Cobalt-precorrin 8 <=> Cobyrinate | cytosol | 5.4.1.2, 5.4.99.60 | 596325_._3_._peg_._522 | -
Precorrin 8X 11,12-methylmutase | 3 H+ + Precorrin 8 <=> Hydrogenobyrinate | cytosol | 5.4.1.2, 5.4.99.61 | 596325_._3_._peg_._522 | -
protoheme ferro-lyase (protoporphyrin-forming) | Heme + 2 H+ => Protoporphyrin + Fe2+ | cytosol | 4.99.1.1 | - | -
Protoporphyrinogen-IX:oxygen oxidoreductase | 6 H2O + 2 Protoporphyrin => 3 O2 + 2 ProtoporphyrinogenIX | cytosol | 1.3.3.4 | - | -
Coproporphyrinogen:oxygen oxidoreductase(decarboxylating) | 2 H2O + 2 CO2 + ProtoporphyrinogenIX => O2 + 2 H+ + CoproporphyrinogenIII | cytosol | 1.3.3.3 | - | -
Uroporphyrinogen-III carboxy-lyase | 4 CO2 + CoproporphyrinogenIII => 4 H+ + UroporphyrinogenIII | cytosol | 4.1.1.37 | - | -
S-Adenosyl-L-methionine:uroporphyrin-III C-methyltransferase | 2 S-Adenosyl-L-methionine + UroporphyrinogenIII => 2 S-Adenosyl-homocysteine + H+ + Precorrin 2 | cytosol | 2.1.1.107 | - | -
S-Adenosyl-L-methionine:uroporphyrin-III C-methyltransferase | NAD + Precorrin 2 => NADH + 2 H+ + Sirohydrochlorin | cytosol | 1.3.1.76 | - | -
S-Adenosyl-L-methionine:uroporphyrin-III C-methyltransferase | Sirohydrochlorin + Fe2+ => 2 H+ + Siroheme | cytosol | 4.99.1.4 | - | -
ATP:cobinamide Cobeta-adenosyltransferase | ATP + H+ + Cobinamide => Triphosphate + Adenosyl cobinamide | cytosol | 2.5.1.17 | - | -
Adenosyl cobinamide kinase | ATP + Adenosyl cobinamide => ADP + H+ + Adenosyl cobinamide phosphate | cytosol | 2.7.1.156 | - | -
Adenosyl cobinamide phosphate guanyltransferase | GTP + Adenosyl cobinamide phosphate => PPi + H+ + Adenosylcobinamide-GDP | cytosol | 2.7.7.62 | - | -
Adenosylcobalamin 5'-phosphate synthase | alpha-Ribazole + Adenosylcobinamide-GDP => H+ + GMP + Calomide | cytosol | 2.7.8.26 | - | -
Fe(II):oxygen oxidoreductase | 2 H2O + 4 fe3 => O2 + 4 H+ + 4 Fe2+ | cytosol | 1.16.3.1 | - | -
Nicotinate-nucleotide:dimethylbenzimidazole phospho-D-ribosyltransferase | Nicotinate ribonucleotide + Dimethylbenzimidazole => H+ + Niacin + alpha-Ribazole 5'-phosphate | cytosol | 2.4.2.21 | - | -
alpha-ribazole 5-phosphate phosphatase | H2O + alpha-Ribazole 5'-phosphate => Phosphate + alpha-Ribazole | cytosol | 3.1.3.73 | - | -

Genes: 596325_._3_._peg_._1256, 596325_._3_._peg_._522

Subsystem: Porphyrin and chlorophyll metabolism